One subsystem of P1_G5 (Mvgnu/glyclact), a genome-scale metabolic model of an organism or community that the file does not name: 11 reactions and 14 genes.
The model file names no subsystems; reactions are grouped by the subsystem or pathway that their identifiers have in BiGG, VMH, KEGG or MetaCyc, so a group may be only a fragment of its pathway.

1. Alkaline phosphatase (Dihydroneopterin)
   2-Amino-4-hydroxy-6-(erythro-1,2,3-trihydroxypropyl)dihydropteridine triphosphate + 3 H2O → Dihydroneopterin + 2 H+ + 3 Phosphate  (cytosol)
   Genes: IMGEGHBA_03660

2. Hydroxyethylthiazole kinase
   4-Methyl-5-(2-hydroxyethyl)-thiazole + ATP → 4-Methyl-5-(2-phosphoethyl)-thiazole + ADP + H+  (cytosol)

3. 6-hydroxymethyl-dihydropterin pyrophosphokinase
   6-hydroxymethyl dihydropterin + ATP → 6-hydroxymethyl-dihydropterin pyrophosphate + AMP + H+  (cytosol)
   Genes: IMGEGHBA_00575

4. Lipoate-ATP adenylate transferase
   ATP + H+ + Lipoate → Lipoyl-AMP + Diphosphate  (cytosol)
   Genes: IMGEGHBA_00630

5. Nucleotide phosphatase
   Nicotinate D-ribonucleoside + Phosphate ⇌ Nicotinate + Alpha-D-Ribose 1-phosphate + H+  (cytosol)

6. Pantothenate synthase
   Beta-Alanine + ATP + (R)-Pantoate → AMP + (R)-Pantothenate + Diphosphate + H+  (cytosol)
   Genes: IMGEGHBA_01812

7. Phosphopantothenate-cysteine ligase
   D-4'-Phosphopantothenate + CTP + L-Cysteine → N-((R)-4-Phosphopantothenoyl)-L-cysteine + CMP + Diphosphate + H+  (cytosol)
   Genes: IMGEGHBA_04181

8. Riboflavin synthase
   4-(1-D-Ribitylamino)-5-aminouracil + 3,4-dihydroxy-2-butanone 4-phosphate → 6,7-Dimethyl-8-(1-D-ribityl)lumazine + 2 H2O + Phosphate  (cytosol)
   Genes: IMGEGHBA_02964

9. Staphyloferrin A Mediated Iron Acquisition
   Fe2+ + Staphyloferrin A ⇌ Iron bound extracellular staphyloferrin A  (extracellular space)
   Genes: IMGEGHBA_01991 and IMGEGHBA_02304 and IMGEGHBA_03220

10. Staphyloferrin B Mediated Iron Acquisition
   Fe2+ + Staphyloferrin B ⇌ Iron bound extracellular staphyloferrin B  (extracellular space)
   Genes: IMGEGHBA_01991 and IMGEGHBA_02304 and IMGEGHBA_03220

11. Hydrogen peroxide reductase (thioredoxin), EC 1.11.1.15, 1.11.1.16
   Hydrogen peroxide + Reduced thioredoxin → 2 H2O + Oxidized thioredoxin  (cytosol)
   Genes: IMGEGHBA_00668 or IMGEGHBA_01199 or IMGEGHBA_01374 or IMGEGHBA_02977 or (IMGEGHBA_00668 and IMGEGHBA_01374) or (IMGEGHBA_00668 and IMGEGHBA_03783) or (IMGEGHBA_01374 and IMGEGHBA_02977)

Subsystem: Cofactor and Prosthetic Group Metabolism